Peptide metabolism in Enterococcus faecalis ATCC 10100
Subsystem of AGORA2 Enterococcus faecalis ATCC 10100, a genome-scale metabolic model of Enterococcus faecalis ATCC 10100, version 2.01. It holds 18 reactions and 2 genes.

1. Hydrolysis of L-alanyl-L-aspartate, EC 3.4.11.23
   L-alanyl-L-aspartate + H2O <-> L-alanine + L-aspartate  (cytosol)
   Genes: WOW_RS13490 or WOW_RS08300

2. Hydrolysis of L-alanyl-L-glutamine, EC 3.4.11.23
   L-alanyl-L-glutamine + H2O <-> L-alanine + L-glutamine  (cytosol)
   Genes: WOW_RS13490 or WOW_RS08300

3. Hydrolysis of L-alanyl-L-glutamate, EC 3.4.11.23
   L-alanyl-L-glutamate + H2O <-> L-alanine + L-glutamate  (cytosol)
   Genes: WOW_RS13490 or WOW_RS08300

4. Hydrolysis of L-alanylglycine, EC 3.4.11.23
   L-alanylglycine + H2O <-> L-alanine + Glycine  (cytosol)
   Genes: WOW_RS13490 or WOW_RS08300

5. Hydrolysis of L-alanyl-L-histidine, EC 3.4.11.23
   L-alanyl-L-histidine + H2O <-> L-alanine + L-histidine  (cytosol)
   Genes: WOW_RS13490 or WOW_RS08300

6. Hydrolysis of L-alanyl-L-leucine, EC 3.4.11.23
   L-alanyl-L-leucine + H2O <-> L-alanine + L-leucine  (cytosol)
   Genes: WOW_RS13490 or WOW_RS08300

7. Hydrolysis of L-alanyl-L-threonine, EC 3.4.11.23
   L-alanyl-L-threonine + H2O <-> L-alanine + L-threonine  (cytosol)
   Genes: WOW_RS13490 or WOW_RS08300

8. Hydrolysis of L-methionyl-L-alanine, EC 3.4.11.23
   H2O + L-methionyl-L-alanine <-> L-alanine + L-methionine  (cytosol)
   Genes: WOW_RS13490 or WOW_RS08300

9. Hydrolysis of Glycyl-L-methionine, EC 3.4.11.23
   Glycyl-L-methionine + H2O <-> Glycine + L-methionine  (cytosol)
   Genes: WOW_RS13490 or WOW_RS08300

10. Hydrolysis of Glycyl-L-asparagine, EC 3.4.11.23
   Glycyl-L-asparagine + H2O <-> L-asparagine + Glycine  (cytosol)
   Genes: WOW_RS13490 or WOW_RS08300

11. Hydrolysis of Glycyl-L-aspartate, EC 3.4.11.23
   Glycyl-L-aspartate + H2O <-> L-aspartate + Glycine  (cytosol)
   Genes: WOW_RS13490 or WOW_RS08300

12. Hydrolysis of Glycyl-L-glutamine, EC 3.4.11.23
   Glycyl-L-glutamine + H2O <-> L-glutamine + Glycine  (cytosol)
   Genes: WOW_RS13490 or WOW_RS08300

13. Hydrolysis of Glycyl-L-glutamate, EC 3.4.11.23
   Glycyl-L-glutamate + H2O <-> L-glutamate + Glycine  (cytosol)
   Genes: WOW_RS13490 or WOW_RS08300

14. Hydrolysis of Glycylleucine, EC 3.4.11.2
   Glycylleucine + H2O <-> Glycine + L-leucine  (cytosol)
   Genes: WOW_RS13490 or WOW_RS08300

15. Hydrolysis of Glycylphenylalanine, EC 3.4.11.2
   Glycylphenylalanine + H2O <-> Glycine + L-phenylalanine  (cytosol)
   Genes: WOW_RS13490 or WOW_RS08300

16. Hydrolysis of Prolylglycine, EC 3.4.13.18
   Glycylproline + H2O <-> Glycine + L-proline  (cytosol)
   Genes: WOW_RS13490 or WOW_RS08300

17. Hydrolysis of Glycyl-L-tyrosine, EC 3.4.11.23
   Glycyl-L-tyrosine + H2O <-> Glycine + L-tyrosine  (cytosol)
   Genes: WOW_RS13490 or WOW_RS08300

18. Gly-Cys aminopeptidase
   Gly-Cys + H2O -> L-cysteine + Glycine  (cytosol)
   Genes: WOW_RS13490 or WOW_RS08300